Path2Models BMID000000140761: Thiamine metabolism
Organism: Prochlorococcus marinus (strain MIT 9303)
7 reactions and 7 genes.
The model assigns no subsystems; reactions are grouped by the KEGG pathway of their KEGG reaction, so a group may be only a fragment of its pathway. Arrows are two-way because the pipeline did not curate directions.

reaction | equation | compartment | EC | gene rule | PMID
MNXR17317_i: glycine oxidase | 2-iminoacetate <-> glycine | intracellular | 1.4.3.19 | P9303_28291 | -
MNXR48815_i: L-cysteine:[ThiI] sulfurtransferase | L-cysteine zwitterion + [Enzyme]-cysteine <-> L-alanine zwitterion + [Enzyme]-S-sulfanylcysteine | intracellular | 2.8.1.7 | P9303_03051 or P9303_27201 | -
MNXR15334_i: R03472 | 4-amino-5-hydroxymethyl-2-methylpyrimidine <-> 5-amino-1-(5-phosphonato-D-ribosyl)imidazol-3-ium | intracellular | - | P9303_01971 | -
MNXR55960_i: 2-methyl-4-amino-5-hydroxymethylpyrimidine-diphosphate:4-methyl-5-(2-phosphoethyl)-thiazole 2-methyl-4-aminopyridine-5-methenyltransferase | H(+) + 2-Methyl-4-amino-5-hydroxymethylpyrimidine diphosphate + 4-methyl-5-(2-phosphonatooxyethyl)thiazole(2-) <-> diphosphate(3-) + thiamine(1+) monophosphate(2-) | intracellular | 2.5.1.3 | P9303_19391 | -
MNXR55959_i: ATP:thiamin-phosphate phosphotransferase | ATP + thiamine(1+) monophosphate(2-) <-> ADP + Thiamine diphosphate | intracellular | 2.7.4.16 | P9303_00281 | -
MNXR55934_i: Thiamin diphosphate phosphohydrolase | H2O + Thiamine diphosphate <-> H(+) + thiamine(1+) monophosphate(2-) + phosphate | intracellular | 3.6.1.15 | P9303_00281 | -
MNXR1819_i: 1-Deoxy-D-xylulose-5-phosphate pyruvate-lyase (carboxylating) | H(+) + pyruvate + D-glyceraldehyde 3-phosphate <-> CO(2) + 1-deoxy-D-xylulose 5-phosphate(2-) | intracellular | 2.2.1.7 | P9303_15371 | -

Genes: P9303_00281, P9303_28291, P9303_03051, P9303_27201, P9303_01971, P9303_19391, P9303_15371